O-glycan degradation in Streptococcus agalactiae MRI Z1 022
Subsystem of AGORA2 Streptococcus agalactiae MRI Z1 022, a genome-scale metabolic model of Streptococcus agalactiae MRI Z1 022, version 2.01. It holds 4 reactions and 1 gene.

reaction | equation | compartment | EC | gene rule | PMID
GD1b synthase | CMP-N-acetyl-beta-neuraminate(2-) + ganglioside GM1 ⇌ CMP + GD1b + H+ | cytosol | - | SAG0140_RS113120 | -
GD2 synthase | N-Acetyl-D-galactosaminyl-1,4-beta-N-acetylneuraminyl-2,3-alpha-D- galactosyl-1,4-beta-D-glucosylceramide + CMP-N-acetyl-beta-neuraminate(2-) ⇌ CMP + GD2 + H+ | cytosol | - | SAG0140_RS113120 | -
GQ1 synthase | CMP-N-acetyl-beta-neuraminate(2-) + GT1a ⇌ CMP + GQ1 + H+ | cytosol | - | SAG0140_RS113120 | -
GT1b synthase | CMP-N-acetyl-beta-neuraminate(2-) + N-acetylneuraminosyl-D-galactosyl-N-acetyl-D-galactosaminyl-(N-acetylneuraminosyl)-D-galactosyl-D-glucosylceramide dianion ⇌ CMP + GT1b + H+ | cytosol | - | SAG0140_RS113120 | -